Organism: Mus musculus
Category: Metabolic

Summary:
A triglyceride (TG, triacylglycerol, TAG, or triacylglyceride) is an ester derived from glycerol and three fatty acids. Triglycerides are the main constituents of body fat in humans and other animals, as well as vegetable fat. They are also present in the blood to enable the bidirectional transference of adipose fat and blood glucose from the liver, and are a major component of human skin oils (Wikipedia). De novo biosynthesis of triglycerides is also known as the phosphatidic acid pathway, and it is mainly associated with the liver and adipose tissue. All membrane-localized enzymes are coloured dark green in the image. First, dihydroxyacetone phosphate (or glycerone phosphate) from glycolysis is used by the cytosolic enzyme glycerol-3-phosphate dehydrogenase [NAD(+)] to synthesize sn-glycerol 3-phosphate. Second, the mitochondrial outer membrane enzyme glycerol-3-phosphate acyltransferase esterifies an acyl-group to the sn-1 position of sn-glycerol 3-phosphate to form 1-acyl-sn-glycerol 3-phosphate (lysophosphatidic acid or LPA). The next three steps are localized to the endoplasmic reticulum membrane. The enzyme 1-acyl-sn-glycerol-3-phosphate acyltransferase converts LPA into phosphatidic acid (1,2-diacyl-sn-glycerol 3-phosphate) by esterifying an acyl-group to the sn-2 position of the glycerol backbone. Next, magnesium-dependent phosphatidate phosphatase catalyzes the conversion of phosphatidic acid into diacylglycerol. Last, the enzyme diacylglycerol O-acyltransferase synthesizes triacylglycerol from diacylglycerol and a fatty acyl-CoA.

Steps:
1. NADH + Dihydroxyacetone phosphate + Hydrogen Ion => NAD + Glycerol 3-phosphate; catalyst: Glycerol-3-phosphate dehydrogenase [NAD(+)], cytoplasmic (Gpd1)
2. Stearoyl-CoA + Glycerol 3-phosphate => Coenzyme A + LPA(18:0/0:0); catalyst: Glycerol-3-phosphate acyltransferase 1, mitochondrial (Gpam)
3. Transport: LPA(18:0/0:0) [Mitochondrial Outer Membrane] => LPA(18:0/0:0) [Endoplasmic Reticulum Membrane]
4. LPA(18:0/0:0) + Docosanoyl-CoA => Coenzyme A + PA(18:0/22:0); catalyst: 1-acyl-sn-glycerol-3-phosphate acyltransferase beta (Agpat2)
5. Water + PA(18:0/22:0) => DG(18:0/22:0/0:0) + Phosphate; catalyst: Phosphatidate phosphatase LPIN1 (Lpin1)
6. Tetracosanoyl-CoA + DG(18:0/22:0/0:0) => Coenzyme A + TG(18:0/22:0/24:0); catalyst: Diacylglycerol O-acyltransferase 1 (Dgat1)

Linked pathways:
Glycolysis via Dihydroxyacetone phosphate

Proteins:
Diacylglycerol O-acyltransferase 1 (Dgat1, Q9Z2A7); Glycerol-3-phosphate acyltransferase 1, mitochondrial (Gpam, Q61586); Phosphatidate phosphatase LPIN1 (Lpin1, Q91ZP3); 1-acyl-sn-glycerol-3-phosphate acyltransferase beta (Agpat2, Q8K3K7); Glycerol-3-phosphate dehydrogenase [NAD(+)], cytoplasmic (Gpd1, P13707)

Metabolites:
Coenzyme A; DG(18:0/22:0/0:0); Dihydroxyacetone phosphate; Docosanoyl-CoA; Glycerol 3-phosphate; Hydrogen Ion; LPA(18:0/0:0); NAD; NADH; PA(18:0/22:0); Phosphate; Stearoyl-CoA; TG(18:0/22:0/24:0); Tetracosanoyl-CoA; Water

Pathway: De Novo Triacylglycerol Biosynthesis TG(18:0/22:0/24:0) (SMP0066059, PW067069)